Cardiolipin Biosynthesis CL(16:0/18:2(9Z,12Z)/16:1(9Z)/20:3(11Z,14Z,17Z)) (SMP0206526)

Organism: Homo sapiens
Category: Metabolic

Description:
Cardiolipin (CL) is an important component of the inner mitochondrial membrane where it constitutes about 20% of the total lipid composition. It is essential for the optimal function of numerous enzymes that are involved in mitochondrial energy metabolism (Wikipedia). Cardiolipin biosynthesis occurs mainly in the mitochondria, but there also exists an alternative synthesis route for CDP-diacylglycerol that takes place in the endoplasmic reticulum. This second route may supplement this pathway. All membrane-localized enzymes are coloured dark green in the image. First, dihydroxyacetone phosphate (or glycerone phosphate) from glycolysis is used by the cytosolic enzyme glycerol-3-phosphate dehydrogenase [NAD(+)] to synthesize sn-glycerol 3-phosphate. Second, the mitochondrial outer membrane enzyme glycerol-3-phosphate acyltransferase esterifies an acyl-group to the sn-1 position of sn-glycerol 3-phosphate to form 1-acyl-sn-glycerol 3-phosphate (lysophosphatidic acid or LPA). Third, the enzyme 1-acyl-sn-glycerol-3-phosphate acyltransferase converts LPA into phosphatidic acid (PA or 1,2-diacyl-sn-glycerol 3-phosphate) by esterifying an acyl-group to the sn-2 position of the glycerol backbone. PA is then transferred to the inner mitochondrial membrane to continue cardiolipin synthesis. Fourth, magnesium-dependent phosphatidate cytidylyltransferase catalyzes the conversion of PA into CDP-diacylglycerol. Fifth, CDP-diacylglycerol--glycerol-3-phosphate 3-phosphatidyltransferase synthesizes phosphatidylglycerophosphate (PGP). Sixth, phosphatidylglycerophosphatase and protein-tyrosine phosphatase dephosphorylates PGP to form phosphatidylglycerol (PG). Last, cardiolipin synthase catalyzes the synthesis of cardiolipin by transferring a phosphatidyl group from a second CDP-diacylglycerol to PG. It requires a divalent metal cation cofactor.

Reactions among these elements:
1. Dihydroxyacetone phosphate + NADH => Glycerol 3-phosphate + NAD; catalyst: Glycerol-3-phosphate dehydrogenase [NAD(+)], cytoplasmic (GPD1)
2. LysoPA(16:0/0:0) + Linoleoyl-CoA => PA(16:0/18:2(9Z,12Z)) + Coenzyme A; catalyst: 1-Acyl-sn-glycerol-3-phosphate acyltransferase epsilon (AGPAT5)
3. Cytidine triphosphate + PA(16:0/18:2(9Z,12Z)) => Pyrophosphate + CDP-DG(16:0/18:2(9Z,12Z)); catalyst: Phosphatidate cytidylyltransferase 2 (CDS2)
4. CDP-DG(16:0/18:2(9Z,12Z)) + Glycerol 3-phosphate => PGP(16:0/18:2(9Z,12Z)) + Cytidine monophosphate; catalyst: CDP-diacylglycerol--glycerol-3-phosphate 3-phosphatidyltransferase, mitochondrial (PGS1)

Proteins:
Glycerol-3-phosphate dehydrogenase [NAD(+)], cytoplasmic (GPD1, P21695); 1-Acyl-sn-glycerol-3-phosphate acyltransferase epsilon (AGPAT5, Q9NUQ2); Phosphatidate cytidylyltransferase 2 (CDS2, O95674); CDP-diacylglycerol--glycerol-3-phosphate 3-phosphatidyltransferase, mitochondrial (PGS1, Q32NB8); Phosphatidylglycerophosphatase and protein-tyrosine phosphatase 1 (PTPMT1, Q8WUK0); Cardiolipin synthase (CRLS1, Q9UJA2); Glycerol-3-phosphate acyltransferase

Genes in the diagram:
GPAM

Metabolites:
CDP-DG(16:0/18:2(9Z,12Z)); Coenzyme A; Cytidine monophosphate; Cytidine triphosphate; Dihydroxyacetone phosphate; Glycerol 3-phosphate; Hydrogen Ion; Linoleoyl-CoA; LysoPA(16:0/0:0); NAD; NADH; PA(16:0/18:2(9Z,12Z)); PG(16:0/16:0); PGP(16:0/18:2(9Z,12Z)); Phosphate; Pyrophosphate; Water

References:
PMID 16678169, PMID 21173190, PMID 22409430, PMID 16460752, PMID 24549054, PMID 7772607, PMID 14702039, PMID 17974005